One subsystem of Path2Models BMID000000142175, a genome-scale metabolic model of Echinicola vietnamensis (strain DSM 17526 / LMG 23754 / KMM 6221): 2 reactions and 1 gene.
The model assigns no subsystems; reactions are grouped by the KEGG pathway of their KEGG reaction, so a group may be only a fragment of its pathway. Arrows are two-way because the pipeline did not curate directions.

1. 1-hydroxymethylnaphthalene:NAD+ oxidoreductase, EC 1.1.1.1
   H(+) + NADH(2-) + 1-naphthaldehyde <=> (1-naphthyl)methanol + NAD(+)  (intracellular)
   Genes: Echvi_3219

2. (2-naphthyl)methanol:NAD+ oxidoreductase, EC 1.1.1.1, 1.1.1.90
   H(+) + NADH(2-) + 2-naphthaldehyde <=> (2-naphthyl)methanol + NAD(+)  (intracellular)
   Genes: Echvi_3219

Subsystem: Naphthalene degradation